One subsystem of SRR9275370.asm1 (Gibbons-Lab/2021_microbiome_course_data), a genome-scale metabolic model of an organism or community that the file does not name: 21 reactions and 16 genes.
The model file names no subsystems; reactions are grouped by the subsystem or pathway that their identifiers have in BiGG, VMH, KEGG or MetaCyc, so a group may be only a fragment of its pathway.

1. 3-hydroxyisobutyryl-CoA hydrolase, EC 3.1.2.4
   (S)-3-Hydroxyisobutyryl-CoA + H2O → 3-Hydroxy-2-methylpropanoate + CoA + H+  (cytosol)

2. Acyl CoA dehydrogenase  isobutyryl CoA, EC 1.3.99.2
   2 Isobutyryl-CoA + O2 → 2 2-Methylprop-2-enoyl-CoA + 2 H2O  (cytosol)

3. Dihydroxy-acid dehydratase (2,3-dihydroxy-3-methylbutanoate), EC 4.2.1.9
   (R)-2,3-Dihydroxy-3-methylbutanoate → 3-Methyl-2-oxobutanoate + H2O  (cytosol)
   Genes: k141_23_26

4. 2-isopropylmalate synthase, EC 2.3.3.13
   3-Methyl-2-oxobutanoate + Acetyl-CoA + H2O → 3-Carboxy-3-hydroxy-4-methylpentanoate + CoA + H+  (cytosol)
   Genes: k141_62_6

5. 2-isopropylmalate hydratase, EC 4.2.1.33
   2-Isopropylmaleate + H2O ⇌ 3-Carboxy-3-hydroxy-4-methylpentanoate  (cytosol)
   Genes: k141_9_18 or k141_9_19 or (k141_9_18 and k141_9_19)

6. Valine transaminase, EC 2.6.1.42, 2.6.1.6
   2-Oxoglutarate + L-Valine ⇌ 3-Methyl-2-oxobutanoate + L-Glutamate  (cytosol)
   Genes: k141_56_52

7. Valine-pyruvate aminotransferase, EC 2.6.1.66
   3-Methyl-2-oxobutanoate + L-Alanine ⇌ Pyruvate + L-Valine  (cytosol)
   Genes: k141_29_16 or k141_52_6

8. 2-aceto-2-hydroxybutanoate synthase, EC 2.2.1.6
   2-Oxobutanoate + H+ + Pyruvate → (S)-2-Aceto-2-hydroxybutanoate + CO2  (cytosol)
   Genes: k141_22_18 or k141_22_19 or (k141_22_18 and k141_22_19)

9. Ketol-acid reductoisomerase (2-Acetolactate), EC 1.1.1.86
   (S)-2-Aceto-2-hydroxybutanoate + H+ + NADPH ⇌ (R)-2,3-Dihydroxy-3-methylpentanoate + NADP+  (cytosol)
   Genes: k141_60_39 or k141_60_40

10. Dihydroxy-acid dehydratase (2,3-dihydroxy-3-methylpentanoate), EC 4.2.1.9
   (R)-2,3-Dihydroxy-3-methylpentanoate → (S)-3-Methyl-2-oxopentanoate + H2O  (cytosol)
   Genes: k141_23_26

11. Isoleucine transaminase, EC 2.6.1.42
   2-Oxoglutarate + L-Isoleucine ⇌ (S)-3-Methyl-2-oxopentanoate + L-Glutamate  (cytosol)
   Genes: k141_56_52

12. Leucine transaminase, EC 2.6.1.42, 2.6.1.6, 2.6.1.67
   2-Oxoglutarate + L-Leucine ⇌ 4-Methyl-2-oxopentanoate + L-Glutamate  (cytosol)
   Genes: k141_56_52

13. Acetolactate synthase, EC 2.2.1.6
   H+ + 2 Pyruvate → (S)-2-Acetolactate + CO2  (cytosol)
   Genes: k141_22_18 or k141_22_19 or (k141_22_18 and k141_22_19)

14. Ketol-acid reductoisomerase (2,3-dihydroxy-3-methylbutanoate), EC 1.1.1.383, 1.1.1.86
   (R)-2,3-Dihydroxy-3-methylbutanoate + NADP+ ⇌ (S)-2-Acetolactate + H+ + NADPH  (cytosol)
   Genes: k141_60_39 or k141_60_40

15. IBHH
   2 methylbutyraldehyde + NADH ⇌ H+ + Isobutanol + NAD+  (cytosol)
   Genes: k141_31_21 or k141_47_5

16. 3-isopropylmalate dehydrogenase, EC 1.1.1.85
   3-Carboxy-2-hydroxy-4-methylpentanoate + NAD+ → 3-Carboxy-4-methyl-2-oxopentanoate + H+ + NADH  (cytosol)
   Genes: k141_70_39

17. 2-Oxo-4-methyl-3-carboxypentanoate decarboxylation, EC 1.1.1.85
   3-Carboxy-4-methyl-2-oxopentanoate + H+ → 4-Methyl-2-oxopentanoate + CO2  (cytosol)
   Genes: k141_70_39 (can also be spontaneous)

18. 3-isopropylmalate dehydratase, EC 4.2.1.33
   3-Carboxy-2-hydroxy-4-methylpentanoate ⇌ 2-Isopropylmaleate + H2O  (cytosol)
   Genes: k141_9_18 or k141_9_19 or (k141_9_18 and k141_9_19)

19. Methylmalonate semialdehyde dehydrogenase, EC 1.2.1.27
   2-Methyl-3-oxopropanoate + CoA + NAD+ → CO2 + NADH + Propanoyl-CoA  (cytosol)

20. L-threonine deaminase, EC 4.3.1.19
   L-Threonine → 2-Oxobutanoate + Ammonium  (cytosol)
   Genes: k141_10_2 or k141_22_18 or k141_22_19 or k141_34_37

21. Isoleucine biosynthesi step i
   2-Oxobutanoate + Hydroxy ethyl Thiamin diphosphate → (S)-2-Aceto-2-hydroxybutanoate + Thiamine diphosphate  (cytosol)
   Genes: k141_22_18 or (k141_22_18 and k141_22_19)

Subsystem: Valine, leucine, and isoleucine metabolism